bin60.mdl (vicru93/Community-scale-metabolic-modelling-in-AD): Fatty acid elongation
Organism: an organism or community that the file does not name
13 reactions and 2 genes.
The model file names no subsystems; reactions are grouped by the subsystem or pathway that their identifiers have in BiGG, VMH, KEGG or MetaCyc, so a group may be only a fragment of its pathway.

1. (S)-3-Hydroxyhexadecanoyl-CoA:NAD+ oxidoreductase (rxn03239_c0), EC 1.1.1.35, 1.1.1.211
   NAD + (S)-3-Hydroxyhexadecanoyl-CoA ⇌ NADH + H+ + 3-Oxopalmitoyl-CoA  (cytosol)
   Genes: bin60.fa_assembly.RAST.CDS.281

2. myristoyl-CoA:acetylCoA C-myristoyltransferase (rxn02804_c0), EC 2.3.1.16, 2.3.1.155
   CoA + 3-Oxopalmitoyl-CoA → Acetyl-CoA + Myristoyl-CoA  (cytosol)
   Genes: bin60.fa_assembly.RAST.CDS.3725

3. butanoyl-CoA:acetyl-CoA C-butanoyltransferase (rxn00874_c0), EC 2.3.1.16, 2.3.1.9
   Acetyl-CoA + Butyryl-CoA ⇌ CoA + 3-Oxohexanoyl-CoA  (cytosol)
   Genes: bin60.fa_assembly.RAST.CDS.3725 or bin60.fa_assembly.RAST.CDS.3725

4. (S)-Hydroxyhexanoyl-CoA:NAD+ oxidoreductase (rxn03249_c0), EC 1.1.1.35, 1.1.1.211
   NAD + (S)-Hydroxyhexanoyl-CoA ⇌ NADH + H+ + 3-Oxohexanoyl-CoA  (cytosol)
   Genes: bin60.fa_assembly.RAST.CDS.281

5. (S)-3-Hydroxytetradecanoyl-CoA:NAD+ oxidoreductase (rxn06777_c0), EC 1.1.1.35, 1.1.1.211
   NAD + (S)-3-Hydroxytetradecanoyl-CoA ⇌ NADH + H+ + 3-Oxotetradecanoyl-CoA  (cytosol)
   Genes: bin60.fa_assembly.RAST.CDS.281

6. Lauroyl-CoA:acetyl-CoA C-acyltransferase (rxn06510_c0), EC 2.3.1.16
   CoA + 3-Oxotetradecanoyl-CoA → Acetyl-CoA + Lauroyl-CoA  (cytosol)
   Genes: bin60.fa_assembly.RAST.CDS.3725

7. (S)-Hydroxydecanoyl-CoA:NAD+ oxidoreductase (rxn03244_c0), EC 1.1.1.35, 1.1.1.211
   NAD + (S)-Hydroxydecanoyl-CoA ⇌ NADH + H+ + 3-Oxodecanoyl-CoA  (cytosol)
   Genes: bin60.fa_assembly.RAST.CDS.281

8. Octanoyl-CoA:acetyl-CoA C-acyltransferase (rxn02680_c0), EC 2.3.1.16
   CoA + 3-Oxodecanoyl-CoA → Acetyl-CoA + Octanoyl-CoA  (cytosol)
   Genes: bin60.fa_assembly.RAST.CDS.3725

9. (S)-3-Hydroxydodecanoyl-CoA:NAD+ oxidoreductase (rxn03242_c0), EC 1.1.1.35, 1.1.1.211
   NAD + (S)-3-Hydroxydodecanoyl-CoA ⇌ NADH + H+ + 3-Oxododecanoyl-CoA  (cytosol)
   Genes: bin60.fa_assembly.RAST.CDS.281

10. Decanoyl-CoA:acetyl-CoA C-acyltransferase (rxn03243_c0), EC 2.3.1.16
   CoA + 3-Oxododecanoyl-CoA → Acetyl-CoA + Decanoyl-CoA  (cytosol)
   Genes: bin60.fa_assembly.RAST.CDS.3725

11. (S)-Hydroxyoctanoyl-CoA:NAD+ oxidoreductase (rxn03246_c0), EC 1.1.1.35, 1.1.1.211
   NAD + (S)-Hydroxyoctanoyl-CoA ⇌ NADH + H+ + 3-Oxooctanoyl-CoA  (cytosol)
   Genes: bin60.fa_assembly.RAST.CDS.281

12. Hexanoyl-CoA:acetyl-CoA C-acyltransferase (rxn03248_c0), EC 2.3.1.16
   CoA + 3-Oxooctanoyl-CoA → Acetyl-CoA + Hexanoyl-CoA  (cytosol)
   Genes: bin60.fa_assembly.RAST.CDS.3725

13. fatty-acyl-CoA synthase (n-C18:0CoA) (rxn09427_c0)
   2 NADPH + 3 H+ + Malonyl-CoA + Palmitoyl-CoA → H2O + 2 NADP + CoA + CO2 + strcoa  (cytosol)

Genes: bin60.fa_assembly.RAST.CDS.281, bin60.fa_assembly.RAST.CDS.3725